One subsystem of 2775506928_genes (wtscott31/megasphaera-mjr8396c-gem), a genome-scale metabolic model of an organism or community that the file does not name: 40 reactions and 9 genes.

reaction | equation | compartment | EC | gene rule | PMID
Butyryl-[acyl-carrier protein]:malonyl-CoA C-acyltransferase(decarboxylating, oxoacyl- and enoyl-reducing) | H+ + NADH + But-2-enoyl-[acyl-carrier protein] → NAD + Butyryl-ACP | cytosol | 2.3.1.85, 2.3.1.86 | 2776381232 or 2776381414 or 2776381761 or 2776381762 | -
butyryl-[acyl-carrier protein]:malonyl-[acyl-carrier-protein] C-acyltransferase (decarboxylating) | H+ + Butyryl-ACP + Malonyl-acyl-carrierprotein- → CO2 + 3-Oxohexanoyl-[acp] + ACP | cytosol | 2.3.1.179, 2.3.1.41 | 2776381232 or 2776381414 or 2776381757 or 2776381760 or 2776381761 or 2776381762 | -
(3R)-3-Hydroxyhexanoyl-[acyl-carrier-protein]:NADP+ oxidoreductase | NADP + D-3-Hydroxyhexanoyl-[acp] ⇌ H+ + NADPH + 3-Oxohexanoyl-[acp] | cytosol | 2.3.1.85, 2.3.1.86 | 2776381232 or 2776381414 or 2776381760 or 2776381761 or 2776381762 | -
acetyl-CoA:[acyl-carrier-protein] S-acetyltransferase | Acetyl-CoA + ACP ⇌ CoA + Acetyl-ACP | cytosol | 2.3.1.180 | 2776381232 or 2776381414 or 2776381760 or 2776381761 or 2776381762 | -
Acyl-[acyl-carrier-protein]:malonyl-[acyl-carrier-protein] C-acyltransferase (decarboxylating) | H+ + Malonyl-acyl-carrierprotein- + Acetyl-ACP → CO2 + Acetoacetyl-ACP + ACP | cytosol | 2.3.1.179, 2.3.1.41 | 2776381232 or 2776381414 or 2776381757 or 2776381760 or 2776381761 or 2776381762 | -
(3R)-3-Hydroxybutanoyl-[acyl-carrier protein]:NADP+ oxidoreductase | NADP + (R)-3-Hydroxybutanoyl-[acyl-carrier protein] ⇌ H+ + NADPH + Acetoacetyl-ACP | cytosol | 2.3.1.85, 2.3.1.86 | 2776381232 or 2776381414 or 2776381760 or 2776381761 or 2776381762 | -
Malonyl-CoA:[acyl-carrier-protein] S-malonyltransferase | Malonyl-CoA + ACP → CoA + Malonyl-acyl-carrierprotein- | cytosol | 2.3.1.85, 2.3.1.86 | 2776381232 or 2776381414 or 2776381760 or 2776381761 or 2776381762 | -
Octanoyl-[acyl-carrier protein]:malonyl-[acyl-carrier-protein] C-acyltransferase (decarboxylating) | H+ + Octanoyl-ACP + Malonyl-acyl-carrierprotein- → CO2 + 3-oxodecanoyl-acp + ACP | cytosol | 2.3.1.179, 2.3.1.41 | 2776381232 or 2776381414 or 2776381757 or 2776381760 or 2776381761 or 2776381762 | -
(3R)-3-Hydroxydecanoyl-[acyl-carrier-protein]:NADP+ oxidoreductase | H+ + NADPH + 3-oxodecanoyl-acp → NADP + (R)-3-Hydroxydecanoyl-[acyl-carrier protein] | cytosol | 2.3.1.85, 2.3.1.86 | 2776381232 or 2776381414 or 2776381760 or 2776381761 or 2776381762 | -
(3R)-3-Hydroxybutanoyl-[acyl-carrier-protein] hydro-lyase | (R)-3-Hydroxydecanoyl-[acyl-carrier protein] ⇌ H2O + (2E)-Decenoyl-[acp] | cytosol | 2.3.1.85, 2.3.1.86 | 2776381232 or 2776381414 or 2776381760 or 2776381761 or 2776381762 | -
Decanoyl-[acyl-carrier protein]:malonyl-CoA C-acyltransferase(decarboxylating, oxoacyl- and enoyl-reducing) | H+ + NADH + (2E)-Decenoyl-[acp] → NAD + Decanoyl-ACP | cytosol | 2.3.1.85, 2.3.1.86 | 2776381232 or 2776381414 or 2776381761 or 2776381762 | -
Decanoyl-[acyl-carrier protein]:malonyl-[acyl-carrier-protein] C-acyltransferase (decarboxylating) | H+ + Decanoyl-ACP + Malonyl-acyl-carrierprotein- → CO2 + 3-oxododecanoyl-acp + ACP | cytosol | 2.3.1.179, 2.3.1.41 | 2776381232 or 2776381414 or 2776381757 or 2776381760 or 2776381761 or 2776381762 | -
(3R)-3-Hydroxydodecanoyl-[acyl-carrier-protein]:NADP+ oxidoreductase | NADP + D-3-Hydroxydodecanoyl-[acp] ⇌ H+ + NADPH + 3-oxododecanoyl-acp | cytosol | 2.3.1.85, 2.3.1.86 | 2776381232 or 2776381414 or 2776381760 or 2776381761 or 2776381762 | -
fatty-acyl-ACP hydrolase | H2O + Decanoyl-ACP → H+ + ACP + Decanoate | cytosol | 3.1.2.14 | - | -
Decanoyl-[acyl-carrier protein]:malonyl-CoA C-acyltransferase(decarboxylating, oxoacyl- and enoyl-reducing and thioester-hydrolysing) | H+ + NADPH + (2E)-Decenoyl-[acp] → NADP + Decanoyl-ACP | cytosol | 2.3.1.85, 2.3.1.86 | 2776381232 or 2776381414 or 2776381761 or 2776381762 | -
Tetradecanoyl-[acyl-carrier protein]:malonyl-[acyl-carrier-protein] C-acyltransferase (decarboxylating) | H+ + Myristoyl-ACP + Malonyl-acyl-carrierprotein- → CO2 + 3-oxohexadecanoyl-acp + ACP | cytosol | 2.3.1.179, 2.3.1.41 | 2776381232 or 2776381414 or 2776381757 or 2776381760 or 2776381761 or 2776381762 | -
(3R)-3-Hydroxypalmitoyl-[acyl-carrier-protein]:NADP+ oxidoreductase | NADP + R-3-hydroxypalmitoyl-acyl-carrierprotein- ⇌ H+ + NADPH + 3-oxohexadecanoyl-acp | cytosol | 2.3.1.85, 2.3.1.86 | 2776381232 or 2776381414 or 2776381760 or 2776381761 or 2776381762 | -
dodecanoyl-[acyl-carrier-protein]:malonyl-[acyl-carrier-protein] C-acyltransferase (decarboxylating) | H+ + Dodecanoyl-ACP + Malonyl-acyl-carrierprotein- → CO2 + 3-oxotetradecanoyl-acp + ACP | cytosol | 2.3.1.179, 2.3.1.41 | 2776381232 or 2776381414 or 2776381757 or 2776381760 or 2776381761 or 2776381762 | -
(3R)-3-Hydroxytetradecanoyl-[acyl-carrier-protein]:NADP+ oxidoreductase | NADP + HMA ⇌ H+ + NADPH + 3-oxotetradecanoyl-acp | cytosol | 2.3.1.85, 2.3.1.86 | 2776381232 or 2776381414 or 2776381760 or 2776381761 or 2776381762 | -
hexanoyl-[acyl-carrier protein]:malonyl-[acyl-carrier-protein] C-acyltransferase (decarboxylating) | H+ + Hexanoyl-ACP + Malonyl-acyl-carrierprotein- → CO2 + 3-oxooctanoyl-acp + ACP | cytosol | 2.3.1.179, 2.3.1.41 | 2776381232 or 2776381414 or 2776381757 or 2776381760 or 2776381761 or 2776381762 | -
(3R)-3-Hydroxyoctanoyl-[acyl-carrier-protein]:NADP+ oxidoreductase | NADP + (R)-3-Hydroxyoctanoyl-[acyl-carrier protein] ⇌ H+ + NADPH + 3-oxooctanoyl-acp | cytosol | 2.3.1.85, 2.3.1.86 | 2776381232 or 2776381414 or 2776381760 or 2776381761 or 2776381762 | -
Dodecanoyl-[acyl-carrier protein]:malonyl-CoA C-acyltransferase(decarboxylating, oxoacyl- and enoyl-reducing) | H+ + NADH + (2E)-Dodecenoyl-[acp] → NAD + Dodecanoyl-ACP | cytosol | 2.3.1.85, 2.3.1.86 | 2776381232 or 2776381414 or 2776381761 or 2776381762 | -
Dodecanoyl-[acyl-carrier-protein] hydrolase | H2O + Dodecanoyl-ACP → H+ + ACP + ddca | cytosol | 3.1.2.21 | 2776381937 or 2776383047 or 2776383343 | -
(3R)-3-Hydroxybutanoyl-[acyl-carrier-protein] hydro-lyase | D-3-Hydroxyhexanoyl-[acp] ⇌ H2O + (2E)-Hexenoyl-[acp] | cytosol | 2.3.1.85, 2.3.1.86 | 2776381232 or 2776381414 or 2776381760 or 2776381761 or 2776381762 | -
Hexanoyl-[acyl-carrier protein]:malonyl-CoA C-acyltransferase(decarboxylating, oxoacyl- and enoyl-reducing) | H+ + NADH + (2E)-Hexenoyl-[acp] → NAD + Hexanoyl-ACP | cytosol | 2.3.1.85, 2.3.1.86 | 2776381232 or 2776381414 or 2776381761 or 2776381762 | -
Hexanoyl-[acyl-carrier protein]:oxoacyl- and enoyl-reducing and thioester-hydrolysing) | H+ + NADPH + (2E)-Hexenoyl-[acp] → NADP + Hexanoyl-ACP | cytosol | 2.3.1.85, 2.3.1.86 | 2776381232 or 2776381414 or 2776381761 or 2776381762 | -
(3R)-3-Hydroxypalmitoyl-[acyl-carrier-protein] hydro-lyase | R-3-hydroxypalmitoyl-acyl-carrierprotein- ⇌ H2O + (2E)-Hexadecenoyl-[acp] | cytosol | 2.3.1.85, 2.3.1.86 | 2776381232 or 2776381414 or 2776381760 or 2776381761 or 2776381762 | -
Hexadecanoyl-[acyl-carrier protein]:malonyl-CoA C-acyltransferase(decarboxylating, oxoacyl- and enoyl-reducing) | H+ + NADH + (2E)-Hexadecenoyl-[acp] → NAD + hexadecanoyl-acp | cytosol | 2.3.1.85, 2.3.1.86 | 2776381232 or 2776381414 or 2776381761 or 2776381762 | -
Hexadecanoyl-[acyl-carrier protein:malonyl-CoA C-acyltransferase(decarboxylating, oxoacyl- and enoyl-reducing and thioester-hydrolysing) | H+ + NADPH + (2E)-Hexadecenoyl-[acp] → NADP + hexadecanoyl-acp | cytosol | 2.3.1.85, 2.3.1.86 | 2776381232 or 2776381414 or 2776381761 or 2776381762 | -
(3R)-3-Hydroxybutanoyl-[acyl-carrier-protein] hydro-lyase | (R)-3-Hydroxyoctanoyl-[acyl-carrier protein] → H2O + (2E)-Octenoyl-[acp] | cytosol | 2.3.1.85, 2.3.1.86 | 2776381232 or 2776381414 or 2776381760 or 2776381761 or 2776381762 | -
Octanoyl-[acyl-carrier protein]:malonyl-CoA C-acyltransferase(decarboxylating, oxoacyl- and enoyl-reducing) | H+ + NADH + (2E)-Octenoyl-[acp] → NAD + Octanoyl-ACP | cytosol | 2.3.1.85, 2.3.1.86 | 2776381232 or 2776381414 or 2776381761 or 2776381762 | -
fatty-acyl-ACP hydrolase | H2O + Octanoyl-ACP → H+ + ACP + octanoate | cytosol | 3.1.2.14 | - | -
Octanoyl-[acyl-carrier protein]:malonyl-CoA C-acyltransferase(decarboxylating, oxoacyl- and enoyl-reducing and thioester-hydrolysing) | H+ + NADPH + (2E)-Octenoyl-[acp] → NADP + Octanoyl-ACP | cytosol | 2.3.1.85, 2.3.1.86 | 2776381232 or 2776381414 or 2776381761 or 2776381762 | -
(3R)-3-Hydroxypalmitoyl-[acyl-carrier-protein] hydro-lyase | HMA ⇌ H2O + (2E)-Tetradecenoyl-[acp] | cytosol | 2.3.1.85, 2.3.1.86 | 2776381232 or 2776381414 or 2776381760 or 2776381761 or 2776381762 | -
Tetradecanoyl-[acyl-carrier protein]:malonyl-CoA C-acyltransferase(decarboxylating, oxoacyl- and enoyl-reducing) | H+ + NADH + (2E)-Tetradecenoyl-[acp] → NAD + Myristoyl-ACP | cytosol | 2.3.1.85, 2.3.1.86 | 2776381232 or 2776381414 or 2776381761 or 2776381762 | -
fatty-acyl-ACP hydrolase | H2O + Myristoyl-ACP → H+ + ACP + Myristic acid | cytosol | 3.1.2.14 | - | -
Tetradecanoyl-[acyl-carrier protein]:malonyl-CoA C-acyltransferase(decarboxylating, oxoacyl- and enoyl-reducing and thioester-hydrolysing) | H+ + NADPH + (2E)-Tetradecenoyl-[acp] → NADP + Myristoyl-ACP | cytosol | 2.3.1.85, 2.3.1.86 | 2776381232 or 2776381414 or 2776381761 or 2776381762 | -
Dodecanoyl-[acyl-carrier protein]: malonyl-CoA C-acyltransferase(decarboxylating, oxoacyl- and enoyl-reducing and thioester-hydrolysing) | H+ + NADPH + (2E)-Dodecenoyl-[acp] → NADP + Dodecanoyl-ACP | cytosol | 2.3.1.85, 2.3.1.86 | 2776381232 or 2776381414 or 2776381761 or 2776381762 | -
fatty-acyl-ACP hydrolase | H2O + Octadecanoyl-ACP → H+ + ACP + ocdca | cytosol | 3.1.2.14 | - | -
RXN-9548 | H2O + Stearoyl-[acyl-carrier protein] → H+ + ACP + ocdca | cytosol | 3.1.2.14 | - | -

Genes: 2776381232, 2776381414, 2776381761, 2776381762, 2776381760, 2776381757, 2776381937, 2776383047, 2776383343

Subsystem: palmitate biosynthesis I (type I fatty acid synthase)